One subsystem of Path2Models BMID000000140442, a genome-scale metabolic model of Bifidobacterium bifidum (strain S17): 7 reactions and 12 genes.
The model assigns no subsystems; reactions are grouped by the KEGG pathway of their KEGG reaction, so a group may be only a fragment of its pathway. Arrows are two-way because the pipeline did not curate directions.

1. L-Phenylalanine:2-oxoglutarate aminotransferase, EC 2.6.1.1, 2.6.1.24, 2.6.1.42, 2.6.1.5, 2.6.1.57, 2.6.1.58, 2.6.1.60, 2.6.1.7, 2.6.1.9
   2-oxoglutarate + L-phenylalanine <=> keto-phenylpyruvate + L-glutamate  (intracellular)
   Genes: BBIF_0550 or BBIF_0311 or MetaCyc_GH1R_323_MONOMER or MetaCyc_GH1R_1208_MONOMER or MetaCyc_GH1R_1663_MONOMER or MetaCyc_GH1R_487_MONOMER

2. L-phenylalanine:NAD+ oxidoreductase (deaminating), EC 1.4.1.20, 1.4.1.9
   H2O + NAD(+) + L-phenylalanine <=> H(+) + NADH(2-) + NH4(+) + keto-phenylpyruvate  (intracellular)
   Genes: BBIF_0311 or BBIF_0550

3. acetaldehyde:NAD+ oxidoreductase (CoA-acetylating), EC 1.2.1.10
   H(+) + NADH(2-) + acetyl-CoA(4-) <=> CoA + acetaldehyde + NAD(+)  (intracellular)
   Genes: BBIF_1509 or MetaCyc_GH1R_1361_MONOMER

4. Phenylethylalcohol:NAD+ oxidoreductase, EC 1.1.1.1, 1.1.1.90
   H(+) + NADH(2-) + phenylacetaldehyde <=> 2-phenylethanol + NAD(+)  (intracellular)
   Genes: MetaCyc_GH1R_925_MONOMER or MetaCyc_GH1R_1324_MONOMER or MetaCyc_GH1R_1556_MONOMER

5. L-Phenylalanine:oxygen oxidoreductase (deaminating), EC 1.4.3.2
   H2O + dioxygen + L-phenylalanine <=> NH4(+) + keto-phenylpyruvate + hydrogen peroxide  (intracellular)
   Genes: BBIF_0311 or BBIF_0550

6. L-phenylalanine:pyruvate aminotransferase, EC 2.6.1.58
   pyruvate + L-phenylalanine <=> keto-phenylpyruvate + L-alanine zwitterion  (intracellular)
   Genes: BBIF_0311 or BBIF_0550

7. S-Adenosyl-L-methionine:caffeoyl-CoA 3-O-methyltransferase, EC 2.1.1.104
   H(+) + S-adenosyl-L-homocysteine + feruloyl-CoA <=> S-adenosyl-L-methionine + caffeoyl-CoA  (intracellular)
   Genes: MetaCyc_GH1R_1205_MONOMER

Genes: BBIF_0550, BBIF_0311, MetaCyc_GH1R_323_MONOMER, MetaCyc_GH1R_1208_MONOMER, MetaCyc_GH1R_1663_MONOMER, MetaCyc_GH1R_487_MONOMER, BBIF_1509, MetaCyc_GH1R_1361_MONOMER, MetaCyc_GH1R_1205_MONOMER, MetaCyc_GH1R_925_MONOMER, MetaCyc_GH1R_1324_MONOMER, MetaCyc_GH1R_1556_MONOMER

Subsystem: Phenylalanine metabolism